Pathway: Protein export - Chlamydia trachomatis F/SWFPminus
KEGG pathway ctfw03060
Organism: Chlamydia trachomatis F/SWFPminus (Prokaryotes > Bacteria > Chlamydiota > Chlamydia)
The steps and any description are KEGG's general ones. This genome's genes are matched to them by orthology.
Class: Genetic Information Processing > Folding, sorting and degradation

## Genes
- secY (SWFP_5561): protein translocase subunit [K03076]
- secE (SWFP_3401): protein translocase subunit [K03073]
- secG (SWFP_3781): preprotein translocase [K03075]
- secF (SWFP_4831): protein translocase (secFG fusion protein) [K12257]
- SWFP_8121: preprotein translocase [K03210]
- oxaA (SWFP_2681): inner membrane protein [K03217]
- secA (SWFP_7641): preprotein translocase subunit [K03070; EC 7.4.2.8]
- ffh (SWFP_0261): signal recognition particle, subunit FFH/SRP54 [K03106; EC 3.6.5.4]
- SWFP_2731: SWFP_2731 [K01983]
- ftsY (SWFP_9021): Cell Division Protein [K03110]
- lepB (SWFP_0211): signal peptidase I [K03100; EC 3.4.21.89]
- lspA (SWFP_4381): lipoprotein signal peptidase [K03101; EC 3.4.23.36]
